Oxidoreduction of electron transfer metabolites in an organism or community that the file does not name
Subsystem of SRR9274786.asm1 (Gibbons-Lab/2021_microbiome_course_data), a genome-scale metabolic model of an organism or community that the file does not name. It holds 3 reactions and 4 genes.
The model file names no subsystems; reactions are grouped by the subsystem or pathway that their identifiers have in BiGG, VMH, KEGG or MetaCyc, so a group may be only a fragment of its pathway.

1. FNRR3
   Oxidized ferredoxin + Hydrogen => Reduced ferredoxin + 2 H+  (cytosol)
   Genes: k141_272_42 or k141_310_11

2. NADH dehydrogenase (ubiquinone-8 & 3.5 protons) (NADH6), EC 1.6.5.3
   4.5 H+ [cytosol] + Nicotinamide adenine dinucleotide - reduced [cytosol] + Ubiquinone-8 [cytosol] => 3.5 H+ [extracellular space] + Nicotinamide adenine dinucleotide [cytosol] + Ubiquinol-8 [cytosol]
   Genes: k141_310_10 and k141_310_11 and k141_310_12

3. Succinyl-coA reductase (NADPH) (SSCOARy), EC 1.2.1.76
   H+ + Nicotinamide adenine dinucleotide phosphate - reduced + Succinyl-CoA <=> Coenzyme A + Nicotinamide adenine dinucleotide phosphate + Succinic semialdehyde  (cytosol)